Primary bile acid biosynthesis in Lactobacillus crispatus
Subsystem of Lactobacillus crispatus strain UMNLC7 (Tjmoutinho/Lactobacillus), a genome-scale metabolic model of Lactobacillus crispatus. It holds 6 reactions and 2 genes.
The model file names no subsystems; reactions are grouped by the subsystem or pathway that their identifiers have in BiGG, VMH, KEGG or MetaCyc, so a group may be only a fragment of its pathway.

1. chenodeoxycholoyltaurine amidohydrolase (rxn02796_c), EC 3.5.1.24, 3.5.1.74
   H2O + Taurochenodeoxycholate ⇌ Taurine + Chenodiol  (cytosol)
   Genes: 47770__SBML_DOTJSBML_DOT__peg_._1480

2. Taurocholate amidohydrolase (rxn02015_c), EC 3.5.1.24
   H2O + Taurocholate ⇌ Taurine + Cholate  (cytosol)
   Genes: 47770__SBML_DOTJSBML_DOT__peg_._1480

3. Glycocholate amidohydrolase (rxn04068_c), EC 3.5.1.24
   H2O + Glycocholate ⇌ Glycine + Cholate  (cytosol)
   Genes: 47770__SBML_DOTJSBML_DOT__peg_._1480

4. Glycochenodeoxycholate amidohydrolase (rxn02795_c), EC 3.5.1.24
   H2O + Glycochenodeoxycholate ⇌ Glycine + Chenodiol  (cytosol)
   Genes: 47770__SBML_DOTJSBML_DOT__peg_._1480

5. 3alpha,7alpha,12alpha-trihydroxy-5beta-cholanoyl-CoA:propanoyl-CoA C-acyltransferase (rxn02639_c), EC 2.3.1.176
   Propionyl-CoA + Choloyl-CoA ⇌ CoA + 3alpha,7alpha,12alpha-Trihydroxy-5beta-24-oxocholestanoyl-CoA  (cytosol)
   Genes: 47770__SBML_DOTJSBML_DOT__peg_._2027

6. Propanoyl-CoA:acetyl-CoA C-acyltransferase (rxn14138_c), EC 2.3.1.176
   Propionyl-CoA + Chenodeoxycholoyl-CoA ⇌ CoA + 3alpha,7alpha-Dihydroxy-5beta-24-oxocholestanoyl-CoA  (cytosol)
   Genes: 47770__SBML_DOTJSBML_DOT__peg_._2027